P3_C11 (Mvgnu/glyclact): Glycolysis
Organism: an organism or community that the file does not name
3 reactions and 4 genes.
The model file names no subsystems; reactions are grouped by the subsystem or pathway that their identifiers have in BiGG, VMH, KEGG or MetaCyc, so a group may be only a fragment of its pathway.

1. Dehydrogluconokinase (2DHGLCK), EC 2.7.1.13
   2-Dehydro-D-gluconate + ATP + 2 H+ => 6-Phospho-2-dehydro-D-gluconate + ADP  (cytosol)
   Rhea 10788, 10789; KEGG R02658; MetaNetX MNXR94789

2. Phosphogluconate 2 dehydrogenase (PGLCNDH), EC 1.1.1.43
   6-Phospho-2-dehydro-D-gluconate + Nicotinamide adenine dinucleotide phosphate - reduced <=> 6-Phospho-D-gluconate + 2 H+ + Nicotinamide adenine dinucleotide phosphate  (cytosol)
   Genes: FEBAMMCA_02346
   Rhea 16817, 16818; KEGG R02034; MetaNetX MNXR102540

3. Gluconate 2 dehydrogenase  periplasm (GAD2ktpp)
   D-Gluconate [periplasm] + Ubiquinone-8 [cytosol] <=> 2-Dehydro-D-gluconate [periplasm] + Ubiquinol-8 [cytosol]
   Genes: FEBAMMCA_01549 and FEBAMMCA_02738 and FEBAMMCA_02739

Genes: FEBAMMCA_01549, FEBAMMCA_02738, FEBAMMCA_02739, FEBAMMCA_02346